testExtractMetModel (opencobra/cobratoolbox): Vitamin B6 metabolism
Organism: Homo sapiens
3 reactions and 1 gene.

- ATP + Pyridoxamine → ADP + H+ + Pyridoxamine 5'-phosphate in the cytosol. pyridoxamine kinase (EC 2.7.1.35), encoded by PDXK.
- ATP + Pyridoxal → ADP + H+ + Pyridoxal 5'-phosphate in the cytosol. pyridoxal kinase (EC 2.7.1.35), encoded by PDXK.
- ATP + Pyridoxine → ADP + H+ + Pyridoxine 5'-phosphate in the cytosol. pyridoxine kinase (EC 2.7.1.35), encoded by PDXK.